Clostridium sp. SS2/1 (cgj-tang/MAMBO_MCMC_run): Nucleotide Salvage Pathway
Organism: Clostridium sp. SS2/1
43 reactions and 28 genes.
The model file names no subsystems; reactions are grouped by the subsystem or pathway that their identifiers have in BiGG, VMH, KEGG or MetaCyc, so a group may be only a fragment of its pathway.

- AMP + ATP <=> 2 ADP in the cytosol. adenylate kinase (EC 2.7.4.3), encoded by 411484.7.peg.2096 [g54].
- AMP + GTP <=> ADP + GDP in the cytosol. adentylate kinase (GTP) (EC 2.7.4.3), encoded by 411484.7.peg.2096 [g54].
- ADPribose + H2O => AMP + 2 H+ + alpha-D-Ribose 5-phosphate in the cytosol. ADPribose diphosphatase (EC 3.6.1.13), encoded by 0000000.0.peg.2371 [g56] or 0000000.0.peg.83 [g57].
- Cytidine + H2O + H+ => Ammonium + Uridine in the cytosol. cytidine deaminase (EC 3.5.4.5), encoded by 0000000.0.peg.632 [g179].
- phosphate + Uridine <=> alpha-D-Ribose 1-phosphate + uracil in the cytosol. pyrimidine-nucleoside phosphorylase (uracil) (EC 2.4.2.2), encoded by 0000000.0.peg.1244 [g240].
- Adenosine + phosphate <=> Adenine + alpha-D-Ribose 1-phosphate in the cytosol. purine-nucleoside phosphorylase (Adenosine) (EC 3.4.2.1), encoded by 0000000.0.peg.1990 [g241] or 0000000.0.peg.777 [g242].
- Adenine + H2O + H+ => Hypoxanthine + Ammonium in the cytosol. adenine deaminase (EC 3.5.4.2), encoded by 0000000.0.peg.1266 [g53].
- Hypoxanthine + 5-Phospho-alpha-D-ribose 1-diphosphate => IMP + Diphosphate in the cytosol. hypoxanthine phosphoribosyltransferase (Hypoxanthine) (EC 2.4.2.8), encoded by 0000000.0.peg.2140 [g375].
- Inosine + phosphate <=> Hypoxanthine + alpha-D-Ribose 1-phosphate in the cytosol. purine-nucleoside phosphorylase (Inosine) (EC 3.4.2.1), encoded by 0000000.0.peg.1990 [g241] or 0000000.0.peg.777 [g242].
- Deoxyinosine + phosphate <=> 2-Deoxy-D-ribose 1-phosphate + Hypoxanthine in the cytosol. purine-nucleoside phosphorylase (Deoxyinosine) (EC 3.4.2.1), encoded by 0000000.0.peg.1990 [g241] or 0000000.0.peg.777 [g242].
- Deoxyuridine + phosphate <=> 2-Deoxy-D-ribose 1-phosphate + uracil in the cytosol. deoxyuridine phosphorylase (EC 2.4.2.1, 2.4.2.2, 2.4.2.3), encoded by 0000000.0.peg.1244 [g240] or 0000000.0.peg.1990 [g241] or 0000000.0.peg.777 [g242].
- 2-deoxyadenosine + phosphate <=> 2-Deoxy-D-ribose 1-phosphate + Adenine in the cytosol. purine-nucleoside phosphorylase (Deoxyadenosine) (EC 3.4.2.1), encoded by 0000000.0.peg.1990 [g241] or 0000000.0.peg.777 [g242].
- Deoxyguanosine + phosphate <=> 2-Deoxy-D-ribose 1-phosphate + Guanine in the cytosol. purine-nucleoside phosphorylase (Deoxyguanosine) (EC 3.4.2.1), encoded by 0000000.0.peg.1990 [g241] or 0000000.0.peg.777 [g242].
- Guanine + 5-Phospho-alpha-D-ribose 1-diphosphate => GMP + Diphosphate in the cytosol. guanine phosphoribosyltransferase (EC 2.4.2.8), encoded by 0000000.0.peg.2140 [g375].
- ATP + GMP <=> ADP + GDP in the cytosol. guanylate kinase (GMP:ATP) (EC 2.7.4.8), encoded by 0000000.0.peg.2327 [g201].
- Guanosine + phosphate <=> Guanine + alpha-D-Ribose 1-phosphate in the cytosol. purine-nucleoside phosphorylase (Guanosine) (EC 3.4.2.1), encoded by 0000000.0.peg.1990 [g241] or 0000000.0.peg.777 [g242].
- phosphate + xanthosine <=> alpha-D-Ribose 1-phosphate + Xanthine in the cytosol. purine-nucleoside phosphorylase (Xanthosine) (EC 3.4.2.1), encoded by 0000000.0.peg.1990 [g241] or 0000000.0.peg.777 [g242].
- ATP + Uridine => ADP + H+ + UMP in the cytosol. uridine kinase (ATP:Uridine) (EC 2.7.1.48), encoded by 0000000.0.peg.2337 [g180] or 0000000.0.peg.840 [g181].
- ATP + UMP <=> ADP + UDP in the cytosol. UMP kinase (EC 2.7.4.14, 2.7.4.22, 2.7.4.4), encoded by 411484.7.peg.1561 [g697].
- GTP + Uridine => GDP + H+ + UMP in the cytosol. uridine kinase (GTP:Uridine) (EC 2.7.1.48), encoded by 0000000.0.peg.2337 [g180] or 0000000.0.peg.840 [g181].
- ATP + Cytidine => ADP + CMP + H+ in the cytosol. ATPcytidine 5-phosphotransferase (EC 2.7.1.213, 2.7.1.48), encoded by 0000000.0.peg.2337 [g180] or 0000000.0.peg.840 [g181].
- Cytidine + GTP => CMP + GDP + H+ in the cytosol. cytidine kinase (GTP) (EC 2.7.1.48), encoded by 0000000.0.peg.2337 [g180] or 0000000.0.peg.840 [g181].
- ATP + CMP <=> ADP + CDP in the cytosol. cytidylate kinase (CMP) (EC 2.7.4.14, 2.7.4.25), encoded by 0000000.0.peg.1201 [g182] or 0000000.0.peg.1298 [g183] or 0000000.0.peg.1544 [g184] or (0000000.0.peg.1709 [g185] and 0000000.0.peg.2219 [g186]) or 0000000.0.peg.2944 [g187] or 0000000.0.peg.396 [g188].
- ATP + CDP <=> ADP + CTP in the cytosol. nucleoside-diphosphate kinase (ATP:CDP) (EC 3.6.1.6), no gene assigned.
- CTP + Reduced thioredoxin => dCTP + H2O + Oxidized thioredoxin in the cytosol. ribonucleoside-triphosphate reductase (CTP) (EC 1.17.4.2), encoded by 0000000.0.peg.1320 [g606] and 0000000.0.peg.2424 [g607].
- ATP + dCDP <=> ADP + dCTP in the cytosol. nucleoside-diphosphate kinase (ATP:dCDP) (EC 2.7.4.6), no gene assigned.
- ATP + dCMP <=> ADP + dCDP in the cytosol. cytidylate kinase (dCMP) (EC 2.7.4.14), encoded by 0000000.0.peg.1201 [g182] or 0000000.0.peg.1298 [g183] or 0000000.0.peg.1544 [g184] or (0000000.0.peg.1709 [g185] and 0000000.0.peg.2219 [g186]) or 0000000.0.peg.2944 [g187] or 0000000.0.peg.396 [g188].
- Deoxycytidine + H2O + H+ => Deoxyuridine + Ammonium in the cytosol. deoxycytidine deaminase (EC 3.5.4.14), encoded by 0000000.0.peg.632 [g179].
- ATP + dGMP <=> ADP + dGDP in the cytosol. deoxyguanylate kinase (dGMP:ATP) (EC 1.14.99.25), encoded by 0000000.0.peg.2327 [g201].
- ATP + dGDP <=> ADP + dGTP in the cytosol. Nucleoside-diphosphate kinase (ATP:dGDP) (EC 2.7.4.6), no gene assigned.
- dGTP + H2O => Deoxyguanosine + triphosphate(5-) in the cytosol. Nucleoside triphosphate tripolyhydrolase (EC 3.1.5.1), encoded by 0000000.0.peg.2331 [g495] and 0000000.0.peg.2332 [g496].
- ATP + GDP <=> ADP + GTP in the cytosol. nucleoside-diphosphate kinase (ATP:GDP) (EC 3.4.13.3), no gene assigned.
- ATP + UDP <=> ADP + UTP in the cytosol. nucleoside-diphosphate kinase (ATP:UDP) (EC 3.6.1.6), no gene assigned.
- Reduced thioredoxin + UTP => dUTP + H2O + Oxidized thioredoxin in the cytosol. ribonucleoside-triphosphate reductase (UTP) (EC 1.17.4.2), encoded by 0000000.0.peg.1320 [g606] and 0000000.0.peg.2424 [g607].
- dUTP + H2O => dUMP + H+ + Diphosphate in the cytosol. dUTP diphosphatase (EC 3.6.1.-, 3.6.1.23, 3.6.1.9), encoded by 0000000.0.peg.1762 [g243].
- dUMP + 5,10-Methylenetetrahydrofolate => 7,8-Dihydrofolate + dTMP in the cytosol. thymidylate synthase (EC 2.1.1.45), encoded by 0000000.0.peg.101 [g676].
- ATP + dTMP => ADP + dTDP in the cytosol. dTMP kinase (EC 1.4.3.3), encoded by 0000000.0.peg.2406 [g238].
- ATP + dTDP <=> ADP + dTTP in the cytosol. nucleoside-diphosphate kinase (ATP:dTDP) (EC 3.6.1.6), no gene assigned.
- ATP + dUDP <=> ADP + dUTP in the cytosol. Nucleoside-diphosphate kinase (ATP:dUDP) (EC 2.7.4.6), no gene assigned.
- ATP + dADP <=> ADP + dATP in the cytosol. Nucleoside-diphosphate kinase (ATP:dADP) (EC 2.7.4.6), no gene assigned.
- ATP + H+ + Nicotinate D-ribonucleotide => Deamino-NAD+ + Diphosphate in the cytosol. nicotinate-nucleotide adenylyltransferase (EC 2.7.7.18), encoded by 0000000.0.peg.573 [g492].
- ATP + Reduced thioredoxin => dATP + H2O + Oxidized thioredoxin in the cytosol. ribonucleoside-triphosphate reductase (ATP) (EC 1.17.4.2), encoded by 0000000.0.peg.1320 [g606] and 0000000.0.peg.2424 [g607].
- GTP + Reduced thioredoxin => dGTP + H2O + Oxidized thioredoxin in the cytosol. ribonucleoside-triphosphate reductase (GTP) (EC 1.17.4.2), encoded by 0000000.0.peg.1320 [g606] and 0000000.0.peg.2424 [g607].

Genes: 0000000.0.peg.1266, 411484.7.peg.2096, 0000000.0.peg.2371, 0000000.0.peg.83, 0000000.0.peg.632, 0000000.0.peg.2337, 0000000.0.peg.840, 0000000.0.peg.1201, 0000000.0.peg.1298, 0000000.0.peg.1544, 0000000.0.peg.1709, 0000000.0.peg.2219, 0000000.0.peg.2944, 0000000.0.peg.396, 0000000.0.peg.2327, 0000000.0.peg.2406, 0000000.0.peg.1244, 0000000.0.peg.1990, 0000000.0.peg.777, 0000000.0.peg.1762, 0000000.0.peg.2140, 0000000.0.peg.573, 0000000.0.peg.2331, 0000000.0.peg.2332, 0000000.0.peg.1320, 0000000.0.peg.2424, 0000000.0.peg.101, 411484.7.peg.1561